Vitamin B2 metabolism in Escherichia coli KTE176
Subsystem of AGORA2 Escherichia coli KTE176, a genome-scale metabolic model of Escherichia coli KTE176, version 2.01. It holds 16 reactions and 25 genes.

1. 3,4-Dihydroxy-2-butanone-4-phosphate synthase (DB4PS), EC 4.1.99.12
   D-ribulose 5-phosphate(2-) => 3,4-dihydroxy-2-butanone 4-phosphate + Formate + proton  (cytosol)
   Genes: 1169401.3.3249_6.peg

2. riboflavin synthase (RBFSa), EC 2.5.1.9
   4-(1-D-Ribitylamino)-5-aminouracil + 3,4-dihydroxy-2-butanone 4-phosphate => 6,7-Dimethyl-8-(1-D-ribityl)lumazine + 2 Water + hydrogenphosphate  (cytosol)
   Genes: 1169401.3.495_8.peg

3. riboflavin synthase (RBFSb), EC 2.5.1.9
   2 6,7-Dimethyl-8-(1-D-ribityl)lumazine => 4-(1-D-Ribitylamino)-5-aminouracil + Riboflavin  (cytosol)
   Genes: 1169401.3.1719_10.peg

4. CTP:riboflavin 5-phosphotransferase (RBF5PT)
   CTP + Riboflavin <=> CDP + FMN + proton  (cytosol)
   Genes: WP_001298324.1

5. Acid Phosphatase (FMN) (ACP1_FMN_), EC 3.1.3.2
   FMN + Water => hydrogenphosphate + Riboflavin  (cytosol)
   Genes: WP_000114251.1

6. Riboflavin Kinase (RBFK), EC 2.7.1.26
   ATP + Riboflavin => ADP + FMN + proton  (cytosol)
   Genes: 1169401.3.83_19_17.peg

7. FMN Adenylyltransferase (FMNAT), EC 2.7.7.2
   ATP + FMN + proton => Flavin adenine dinucleotide oxidized + Diphosphate  (cytosol)
   Genes: 1169401.3.83_19_17.peg

8. FMN reductase (FMNRx), EC 1.5.1.29
   FMN + proton + Nicotinamide adenine dinucleotide - reduced => Reduced FMN + Nicotinamide adenine dinucleotide  (cytosol)
   Genes: WP_001179442.1 or WKS_RS18640 or WP_001028100.1

9. diaminohydroxyphosphoribosylaminopryrimidine deaminase (25drapp) (DHPPDA2), EC 3.5.4.26
   2,5-Diamino-6-(ribosylamino)-4-(3H)-pyrimidinone 5-phosphate + Water + proton => 5-Amino-6-(5-phosphoribosylamino)uracil + Ammonium  (cytosol)
   Genes: 1169401.3.494_2_5.peg

10. 5-amino-6-(5-phosphoribosylamino)uracil reductase (APRAUR), EC 1.1.1.193
   5-Amino-6-(5-phosphoribosylamino)uracil + proton + Nicotinamide adenine dinucleotide phosphate - reduced => 5-Amino-6-(5-phosphoribitylamino)uracil + Nicotinamide adenine dinucleotide phosphate  (cytosol)
   Genes: 1169401.3.494_2_5.peg

11. pyrimidine phosphatase (PMDPHT), EC 3.1.3.-
   5-Amino-6-(5-phosphoribitylamino)uracil + Water => 4-(1-D-Ribitylamino)-5-aminouracil + hydrogenphosphate  (cytosol)
   Genes: WP_001298457.1

12. Ferroxidase (FERO), EC 1.16.3.1
   4 Fe2+ + 4 proton + O2 => 4 Fe3+ + 2 Water  (cytosol)
   Genes: WKS_RS19270

13. GTP cyclohydrolase II (GTPCII), EC 3.5.4.25
   GTP + 3 Water => 2,5-Diamino-6-hydroxy-4-(5-phosphoribosylamino)-pyrimidine + Formate + 2 proton + Diphosphate  (cytosol)
   Genes: 1169401.3.1397.peg

14. diaminohydroxyphosphoribosylaminopyrimidine deaminase (DHPPDA), EC 3.5.4.26
   2,5-Diamino-6-hydroxy-4-(5-phosphoribosylamino)-pyrimidine + Water + proton => 5-Amino-6-(5-phosphoribosylamino)uracil + Ammonium  (cytosol)
   Genes: (WKS_RS20980 and WKS_RS20980) or (WP_001296347.1 or WKS_RS09240)

15. GTP diphosphokinase (GTPDPK), EC 2.7.6.5
   ATP + GTP => AMP + Guanosine 3-diphosphate 5-triphosphate + proton  (cytosol)
   Genes: WKS_RS09785 or WKS_RS04955 or WP_000226815.1

16. 5-Nucleotidase (dTMP) (NTD5_a), EC 3.1.3.35, 3.1.3.5, 3.1.3.89
   Water + NMN => hydrogenphosphate + N-Ribosylnicotinamide  (cytosol)
   Genes: (WKS_RS03220 or WKS_RS03230 or WKS_RS20655 or WKS_RS03235) or (WKS_RS02565 or WKS_RS00700)